De Novo Triacylglycerol Biosynthesis TG(18:3(9Z,12Z,15Z)/16:1(9Z)/18:3(9Z,12Z,15Z)) (SMP0157884, PW159553)

Organism: Bos taurus
Category: Metabolite Pathway / Metabolic
Propagated by homology from SMP0025669

Description:
A triglyceride (TG, triacylglycerol, TAG, or triacylglyceride) is an ester derived from glycerol and three fatty acids. Triglycerides are the main constituents of body fat in humans and other animals, as well as vegetable fat. They are also present in the blood to enable the bidirectional transference of adipose fat and blood glucose from the liver, and are a major component of human skin oils. (Wikipedia) De novo biosynthesis of triglycerides is also known as the phosphatidic acid pathway, and it is mainly associated with the liver and adipose tissue. All membrane-localized enzymes are coloured dark green in the image. First, dihydroxyacetone phosphate (or glycerone phosphate) from glycolysis is used by the cytosolic enzyme glycerol-3-phosphate dehydrogenase [NAD(+)] to synthesize sn-glycerol 3-phosphate. Second, the mitochondrial outer membrane enzyme glycerol-3-phosphate acyltransferase esterifies an acyl-group to the sn-1 position of sn-glycerol 3-phosphate to form 1-acyl-sn-glycerol 3-phosphate (lysophosphatidic acid or LPA). The next three steps are localized to the endoplasmic reticulum membrane. The enzyme 1-acyl-sn-glycerol-3-phosphate acyltransferase converts LPA into phosphatidic acid (1,2-diacyl-sn-glycerol 3-phosphate) by esterifying an acyl-group to the sn-2 position of the glycerol backbone. Next, magnesium-dependent phosphatidate phosphatase catalyzes the conversion of phosphatidic acid into diacylglycerol. Last, the enzyme diacylglycerol O-acyltransferase synthesizes triacylglycerol from diacylglycerol and a fatty acyl-CoA.

Proteins:
Glycerol-3-phosphate dehydrogenase [NAD(+)], cytoplasmic (GPD1, Q5EA88)

Metabolites:
Coenzyme A; DG(18:3(9Z,12Z,15Z)/16:1(9Z)/0:0); Dihydroxyacetone phosphate; Glycerol 3-phosphate; Hydrogen Ion; LysoPA(18:3(9Z,12Z,15Z)/0:0); NAD; NADH; PA(18:3(9Z,12Z,15Z)/16:1(9Z)); Palmitoleyl-CoA; Phosphate; TG(18:3(9Z,12Z,15Z)/16:1(9Z)/18:3(9Z,12Z,15Z)); Water; α-Linolenoyl-CoA

Reactions among these elements:
1. Dihydroxyacetone phosphate + NADH => Glycerol 3-phosphate + NAD; enzyme: Glycerol-3-phosphate dehydrogenase [NAD(+)], cytoplasmic (GPD1)
2. α-Linolenoyl-CoA + Glycerol 3-phosphate => Coenzyme A + LysoPA(18:3(9Z,12Z,15Z)/0:0); enzyme: Glycerol-3-phosphate acyltransferase (GNPAT)
3. LysoPA(18:3(9Z,12Z,15Z)/0:0) + Palmitoleyl-CoA => Coenzyme A + PA(18:3(9Z,12Z,15Z)/16:1(9Z)); enzyme: 1-Acyl-sn-glycerol-3-phosphate acyltransferase
4. PA(18:3(9Z,12Z,15Z)/16:1(9Z)) + Water => DG(18:3(9Z,12Z,15Z)/16:1(9Z)/0:0) + Phosphate; enzyme: Phosphatidate phosphatase
5. DG(18:3(9Z,12Z,15Z)/16:1(9Z)/0:0) + α-Linolenoyl-CoA => TG(18:3(9Z,12Z,15Z)/16:1(9Z)/18:3(9Z,12Z,15Z)) + Coenzyme A; enzyme: Diacylglycerol O-acyltransferase

References:
PMID 16305752, PMID 16276094, PMID 11860120, PMID 19393038, PMID 11827942, PMID 12077321